Pathway: Oxidative phosphorylation - Aliarcobacter butzleri ED-1
KEGG pathway abt00190
Organism: Aliarcobacter butzleri ED-1 (Prokaryotes > Bacteria > Campylobacterota > Aliarcobacter)
Derived from the reference map by orthology, which does not show that the pathway is active here.
Class: Metabolism > Energy metabolism

Reactions:
* Succinate + Quinone => Fumarate + Hydroquinone. Quinone + Succinate <=> Hydroquinone + Fumarate (R02164, EC 1.3.5.1). Catalysed by succinate dehydrogenase flavoprotein subunit: ABED_0283; succinate dehydrogenase iron-sulfur subunit: ABED_0282; succinate dehydrogenase subunit C: ABED_0284.
* Ubiquinone + NADH + H+ => Ubiquinol + NAD+. Ubiquinone + NADH + H+ + 4 H+ <=> Ubiquinol + NAD+ + 4 H+ (R11945, EC 7.1.1.2). Catalysed by NADH-quinone oxidoreductase subunit A: ABED_0298; NADH-quinone oxidoreductase subunit B: ABED_0297; NADH-quinone oxidoreductase subunit E: ABED_0295; NADH-quinone oxidoreductase subunit F: ABED_0294, ABED_2042; NADH-quinone oxidoreductase subunit G: ABED_0292; NADH-quinone oxidoreductase subunit H: ABED_0291; NADH-quinone oxidoreductase subunit I: ABED_0290; NADH-quinone oxidoreductase subunit J: ABED_0289; NADH-quinone oxidoreductase subunit K: ABED_0288; NADH-quinone oxidoreductase subunit L: ABED_0287; NADH-quinone oxidoreductase subunit M: ABED_0286; NADH-quinone oxidoreductase subunit N: ABED_0285; NADH-quinone oxidoreductase subunit C/D: ABED_0296.

Other genes on the map:
* ABED_2030: NADH dehydrogenase [K03885; EC 1.6.5.9]
* ABED_1873: ubiquinol cytochrome c oxidoreductase 2Fe-2S subunit [K00411; EC 7.1.1.8]
* ABED_1872: ubiquinol cytochrome c oxidoreductase cytochrome b subunit [K00412]
* ABED_1871: ubiquinol cytochrome c oxidoreductase cytochrome c1 subunit [K00413]
* ABED_0414: conserved hypothetical protein [K00404; EC 7.1.1.9]
* ABED_1887: cytochrome c oxidase cbb3-type subunit I [K00404; EC 7.1.1.9]
* ABED_1886: cytochrome c oxidase cbb3-type subunit II [K00405]
* ABED_1885: cytochrome c oxidase cbb3-type subunit IV [K00407]
* ABED_1884: cytochrome c oxidase cbb3-type subunit III [K00406]
* ABED_0522: cytochrome c-553 [K08738]
* ABED_1229: putative cytochrome c [K08738]
* ABED_1482: F0F1 ATP synthase alpha subunit [K02111; EC 7.1.2.2, 7.2.2.1]
* ABED_1480: F0F1 ATP synthase beta subunit [K02112; EC 7.1.2.2, 7.2.2.1]
* ABED_1481: F0F1 ATP synthase gamma subunit [K02115]
* ABED_1483: F0F1 ATP synthase delta subunit [K02113]
* ABED_1479: F0F1 ATP synthase epsilon subunit [K02114]
* ABED_1837: F0F1 ATP synthase subunit A [K02108]
* ABED_1484: F0F1 ATP synthase subunit B [K02109]
* ABED_1485: F0F1 ATP synthase subunit B' [K02109]
* ABED_1589: F0F1 ATP synthase subunit C [K02110]
* ABED_1466: putative manganese-dependent inorganic pyrophosphatase [K15986; EC 3.6.1.1]
* ABED_1512: conserved hypothetical protein [K22468; EC 2.7.4.34]
* ABED_1557: conserved hypothetical protein [K22468; EC 2.7.4.34]
* ABED_1558: conserved hypothetical protein [K22468; EC 2.7.4.34]
* ABED_1575: conserved hypothetical protein

Modules complete in this genome:
* Cytochrome c oxidase, cbb3-type (M00156)
* NADH:quinone oxidoreductase, prokaryotes (M00144)
* Cytochrome bc1 complex respiratory unit (M00151)
* F-type ATPase, prokaryotes and chloroplasts (M00157)
